One subsystem of AGORA2 Mycobacterium avium subsp paratuberculosis JQ6, a genome-scale metabolic model of Mycobacterium avium subsp paratuberculosis JQ6, version 2.01: 8 reactions and 15 genes.
Reactions are grouped by the subsystem they have in other AGORA2 strains.

1. N-acetylglutamate synthase, EC 2.3.1.1
   Acetyl-CoA + L-glutamate -> N-acetyl-L-glutamate(2-) + CoA + H+  (cytoplasm)
   Genes: 1112208.3.3379_1.peg or 1112208.3.4557_19_1.peg or 1112208.3.4557_19_1.peg or 1112208.3.4558_19_1.peg or 1112208.3.4558_19_1.peg

2. Acetylornithine deacetylase, reversible, EC 3.5.1.14, 3.5.1.16
   N(2)-acetyl-L-ornithine + H2O <-> Acetate + Ornithine  (cytoplasm)
   Genes: 1112208.3.4560_8.peg or 1112208.3.4561_8.peg or 1112208.3.648_14.peg

3. Glycine Amidinotransferase, Cytosolic, EC 2.1.4.1
   L-arginine + Glycine <-> guanidinoacetic acid + Ornithine  (cytoplasm)
   Genes: WP_003876069.1 or IC39_RS19170

4. ornithine carbamoyltransferase, EC 2.1.3.3
   Carbamoyl phosphate + Ornithine <-> L-citrulline + H+ + phosphate  (cytoplasm)
   Genes: 1112208.3.4562_21.peg

5. Ornithine Decarboxylase, EC 4.1.1.17
   H+ + Ornithine -> CO2 + Putrescine  (cytoplasm)
   Genes: IC39_RS02085 or WP_003872520.1 or WP_003873387.1 or IC39_RS05635 or WP_003873237.1

6. Spermidine Synthase, EC 2.5.1.16
   S-Adenosylmethioninamine + Putrescine -> 5-Methylthioadenosine + H+ + Spermidine  (cytoplasm)

7. N-acetyl-g-glutamyl-phosphate reductase, EC 1.2.1.38
   2-acetamido-5-oxopentanoate + NADP+ + phosphate <-> N-acetyl-L-gamma-glutamyl phosphate(3-) + H+ + NADPH  (cytoplasm)
   Genes: 1112208.3.4559_5.peg

8. L-Glutamate 5-Semialdehyde Dehydratase (Spontaneous)
   L-Glutamate 5-semialdehyde -> 1-Pyrroline-5-carboxylate + H2O + H+  (cytoplasm)

Subsystem: Urea cycle